One subsystem of Gut microbiome atlas model msp_0391, a genome-scale metabolic model of Oscillibacter sp. CAG:155 (metagenomic species pangenome msp_0391): 3 reactions.
The model file names no subsystems; reactions are grouped by the subsystem or pathway that their identifiers have in BiGG, VMH, KEGG or MetaCyc, so a group may be only a fragment of its pathway.

1. myo-Inositol 1-phosphate phosphahydrolase, EC 3.1.3.25
   H2O + Inositol 1-phosphate => Phosphate + H+ + L-Inositol  (cytosol)

2. myo-Inositol 4-phosphate phosphahydrolase, EC 3.1.3.25
   H2O + Inositol 4-phosphate => Phosphate + H+ + L-Inositol  (cytosol)

3. 2,4,6/3,5-Pentahydroxycyclohexanone hydro-lyase, EC 4.2.1.44
   2-Inosose => H2O + DKDI  (cytosol)

Subsystem: Inositol phosphate metabolism